A KEGG organism pathway
Organism: Neobacillus cucumis (Prokaryotes > Bacteria > Bacilli > Neobacillus)
The steps and any description are KEGG's general ones. This genome's genes are matched to them by orthology.
Only part of this genome's gene assignments is listed here.

Reaction sequence 1:
1. ADP => dADP. dADP + Thioredoxin disulfide + H2O <=> Thioredoxin + ADP (R02017, EC 1.17.4.1). Catalysed by ribonucleoside-diphosphate reductase alpha chain: QNK12_02025; ribonucleoside-diphosphate reductase beta chain: QNK12_02035, QNK12_11935.
2. dADP <=> dATP. ATP + dADP <=> ADP + dATP (R01137, EC 2.7.4.6). Catalysed by nucleoside-diphosphate kinase: ndk (QNK12_21995).
3. New starting compound: GDP => dGDP. dGDP + Thioredoxin disulfide + H2O <=> GDP + Thioredoxin (R02019, EC 1.17.4.1). Catalysed by ribonucleoside-diphosphate reductase alpha chain: QNK12_02025; ribonucleoside-diphosphate reductase beta chain: QNK12_02035, QNK12_11935.
4. dGDP <=> dGTP. ATP + dGDP <=> ADP + dGTP (R01857, EC 2.7.4.6). Catalysed by nucleoside-diphosphate kinase: ndk.
5. New starting compound: CDP => dCDP. dCDP + Thioredoxin disulfide + H2O <=> Thioredoxin + CDP (R02024, EC 1.17.4.1). Catalysed by ribonucleoside-diphosphate reductase alpha chain: QNK12_02025; ribonucleoside-diphosphate reductase beta chain: QNK12_02035, QNK12_11935.
6. dCDP <=> dCTP. ATP + dCDP <=> ADP + dCTP (R02326, EC 2.7.4.6). Catalysed by nucleoside-diphosphate kinase: ndk.
7. New starting compound: UDP <=> dUDP. dUDP + Thioredoxin disulfide + H2O <=> Thioredoxin + UDP (R02018, EC 1.17.4.1). Catalysed by ribonucleoside-diphosphate reductase alpha chain: QNK12_02025; ribonucleoside-diphosphate reductase beta chain: QNK12_02035, QNK12_11935.
8. dUDP <=> dUTP. ATP + dUDP <=> ADP + dUTP (R02331, EC 2.7.4.6). Catalysed by nucleoside-diphosphate kinase: ndk.

Reaction sequence 2:
1. UDP <=> dUDP. Reaction R02018 (QNK12_02025, QNK12_02035, QNK12_11935), as in step 7 of reaction sequence 1.
2. dUDP <=> dUTP. Reaction R02331 (ndk), as in step 8 of reaction sequence 1.
3. dUTP => dUMP. dUTP + H2O <=> dUMP + Diphosphate (R02100, EC 3.6.1.23). Catalysed by dUTP diphosphatase: dut (QNK12_24130).
4. dUMP => dTMP. dUMP + 5,10-Methylenetetrahydrofolate <=> Dihydrofolate + dTMP (R02101, EC 2.1.1.45). Catalysed by thymidylate synthase: QNK12_21450.
5. dTMP => dTDP. ATP + dTMP <=> ADP + dTDP (R02094, EC 2.7.4.9). Catalysed by dTMP kinase: tmk (QNK12_00180).
6. dTDP <=> dTTP. ATP + dTDP <=> ADP + dTTP (R02093, EC 2.7.4.6). Catalysed by nucleoside-diphosphate kinase: ndk.

Reaction sequence 3:
1. IMP => Xanthosine 5'-phosphate. IMP + NAD+ + H2O <=> Xanthosine 5'-phosphate + NADH + H+ (R01130, EC 1.1.1.205). Catalysed by IMP dehydrogenase: guaB (QNK12_00070).
2. Xanthosine 5'-phosphate => GMP. ATP + Xanthosine 5'-phosphate + Ammonia <=> AMP + Diphosphate + GMP (R01230, EC 6.3.5.2). Catalysed by GMP synthase (glutamine-hydrolysing): guaA (QNK12_01575), guaA (QNK12_25485). Alternatively: ATP + Xanthosine 5'-phosphate + L-Glutamine + H2O <=> AMP + Diphosphate + GMP + L-Glutamate (R01231, EC 6.3.5.2). Catalysed by GMP synthase (glutamine-hydrolysing): guaA.
3. GMP <=> GDP. ATP + GMP <=> ADP + GDP (R00332, EC 2.7.4.8). Catalysed by guanylate kinase: gmk (QNK12_08820).
4. GDP <=> GTP. ATP + GDP <=> ADP + GTP (R00330, EC 2.7.4.6). Catalysed by nucleoside-diphosphate kinase: ndk.

Reaction sequence 4:
1. UMP <=> UDP. ATP + UMP <=> ADP + UDP (R00158, EC 2.7.4.22). Catalysed by uridylate kinase: pyrH (QNK12_09065).
2. UDP <=> UTP. ATP + UDP <=> ADP + UTP (R00156, EC 2.7.4.6). Catalysed by nucleoside-diphosphate kinase: ndk.
3. UTP => CTP. ATP + UTP + Ammonia <=> ADP + Orthophosphate + CTP (R00571, EC 6.3.4.2). Catalysed by CTP synthase: QNK12_30380. Alternatively: ATP + UTP + L-Glutamine + H2O <=> ADP + Orthophosphate + CTP + L-Glutamate (R00573, EC 6.3.4.2). Catalysed by CTP synthase: QNK12_30380.
4. CTP <=> CDP. ATP + CDP <=> ADP + CTP (R00570, EC 2.7.4.6). Catalysed by nucleoside-diphosphate kinase: ndk.

Reaction sequence 5:
1. IMP => N6-(1,2-Dicarboxyethyl)-AMP. GTP + IMP + L-Aspartate <=> GDP + Orthophosphate + N6-(1,2-Dicarboxyethyl)-AMP (R01135, EC 6.3.4.4). Catalysed by adenylosuccinate synthase: QNK12_31045.
2. N6-(1,2-Dicarboxyethyl)-AMP => AMP. N6-(1,2-Dicarboxyethyl)-AMP <=> Fumarate + AMP (R01083, EC 4.3.2.2). Catalysed by adenylosuccinate lyase: purB (QNK12_01635).
3. AMP <=> ADP. ATP + AMP <=> 2 ADP (R00127, EC 2.7.4.3). Catalysed by adenylate kinase: QNK12_00775.
4. ADP <=> ATP. ATP + NDP <=> ADP + Nucleoside triphosphate (R00331, EC 2.7.4.6). Catalysed by nucleoside-diphosphate kinase: ndk.

Reaction sequence 6 (genes listed for only part of it):
1. AMP => IMP. Reaction R00181.
2. IMP => Inosine. IMP + H2O <=> Inosine + Orthophosphate (R01126, EC 3.1.3.5). Catalysed by 2',3'-cyclic-nucleotide 2'-phosphodiesterase / 3'-nucleotidase / 5'-nucleotidase: QNK12_27040.
3. From the substrate of step 1: AMP => Adenosine. AMP + H2O <=> Adenosine + Orthophosphate (R00183, EC 3.1.3.5). Catalysed by 2',3'-cyclic-nucleotide 2'-phosphodiesterase / 3'-nucleotidase / 5'-nucleotidase: QNK12_27040.
4. Adenosine => Inosine. Adenosine + H2O <=> Inosine + Ammonia (R01560, EC 3.5.4.4). Catalysed by purine-nucleoside/S-methyl-5'-thioadenosine phosphorylase / adenosine deaminase: pgeF (QNK12_08700).
5. Inosine <=> Hypoxanthine. Inosine + Orthophosphate <=> Hypoxanthine + alpha-D-Ribose 1-phosphate (R01863, EC 2.4.2.1). Catalysed by purine-nucleoside phosphorylase: QNK12_22410; purine-nucleoside phosphorylase: deoD (QNK12_02190), deoD (QNK12_21275); purine-nucleoside/S-methyl-5'-thioadenosine phosphorylase / adenosine deaminase: pgeF.
6. Hypoxanthine => Xanthine. Hypoxanthine + NAD+ + H2O <=> Xanthine + NADH + H+ (R01768, EC 1.17.1.4). Catalysed by xanthine dehydrogenase molybdenum-binding subunit: QNK12_11445.
7. Xanthine => Urate. Xanthine + NAD+ + H2O <=> Urate + NADH + H+ (R02103, EC 1.17.1.4). Catalysed by xanthine dehydrogenase molybdenum-binding subunit: QNK12_11445.

Reaction sequence 7:
1. GMP => Guanosine. GMP + H2O <=> Guanosine + Orthophosphate (R01227, EC 3.1.3.5). Catalysed by 2',3'-cyclic-nucleotide 2'-phosphodiesterase / 3'-nucleotidase / 5'-nucleotidase: QNK12_27040.
2. Guanosine <=> Guanine. Guanosine + Orthophosphate <=> Guanine + alpha-D-Ribose 1-phosphate (R02147, EC 2.4.2.1). Catalysed by purine-nucleoside phosphorylase: QNK12_22410; purine-nucleoside phosphorylase: deoD; purine-nucleoside/S-methyl-5'-thioadenosine phosphorylase / adenosine deaminase: pgeF.
3. Guanine => Xanthine. Guanine + H2O <=> Xanthine + Ammonia (R01676, EC 3.5.4.3). Catalysed by guanine deaminase: QNK12_02140.
4. Xanthine => Urate. Reaction R02103 (QNK12_11445), as in step 7 of reaction sequence 6.

Further reactions:
Adenine <=> AMP. AMP + Diphosphate <=> Adenine + 5-Phospho-alpha-D-ribose 1-diphosphate (R00190, EC 2.4.2.7). Catalysed by adenine phosphoribosyltransferase: QNK12_23665.
Adenine => Hypoxanthine. Adenine + H2O <=> Hypoxanthine + Ammonia (R01244, EC 3.5.4.2). Catalysed by adenine deaminase: QNK12_01690, ade (QNK12_19005), QNK12_26035.
Hypoxanthine => IMP. IMP + Diphosphate <=> Hypoxanthine + 5-Phospho-alpha-D-ribose 1-diphosphate (R01132, EC 2.4.2.8). Catalysed by hypoxanthine phosphoribosyltransferase: hpt (QNK12_00375).
GMP => IMP. IMP + Ammonia + NADP+ <=> GMP + NADPH + H+ (R01134, EC 1.7.1.7). Catalysed by GMP reductase: guaC (QNK12_18745).
Deoxyguanosine => dGMP. ATP + Deoxyguanosine <=> ADP + dGMP (R01967, EC 2.7.1.113). Catalysed by deoxyguanosine kinase: QNK12_00095.
dGMP => Deoxyguanosine. dGMP + H2O <=> Deoxyguanosine + Orthophosphate (R01968, EC 3.1.3.5). Catalysed by 2',3'-cyclic-nucleotide 2'-phosphodiesterase / 3'-nucleotidase / 5'-nucleotidase: QNK12_27040.
Deoxyguanosine <=> Guanine. Deoxyguanosine + Orthophosphate <=> Guanine + 2-Deoxy-D-ribose 1-phosphate (R01969, EC 2.4.2.1). Catalysed by purine-nucleoside phosphorylase: QNK12_22410; purine-nucleoside phosphorylase: deoD.
Guanine => GMP. GMP + Diphosphate <=> Guanine + 5-Phospho-alpha-D-ribose 1-diphosphate (R01229, EC 2.4.2.22, 2.4.2.8). Catalysed by hypoxanthine phosphoribosyltransferase: hpt; xanthine phosphoribosyltransferase: QNK12_16875.
dGMP <=> dGDP. ATP + dGMP <=> ADP + dGDP (R02090, EC 2.7.4.8). Catalysed by guanylate kinase: gmk.
Uracil => UMP. UMP + Diphosphate <=> Uracil + 5-Phospho-alpha-D-ribose 1-diphosphate (R00966, EC 2.4.2.9). Catalysed by uracil phosphoribosyltransferase: upp (QNK12_30275); pyrimidine operon attenuation protein / uracil phosphoribosyltransferase: pyrR (QNK12_08750).
UMP => Uridine. UMP + H2O <=> Uridine + Orthophosphate (R00963, EC 3.1.3.5). Catalysed by 2',3'-cyclic-nucleotide 2'-phosphodiesterase / 3'-nucleotidase / 5'-nucleotidase: QNK12_27040.
Uridine => UMP. ATP + Uridine <=> ADP + UMP (R00964, EC 2.7.1.48). Catalysed by uridine kinase: udk (QNK12_23515).
Uridine => UMP. GTP + Uridine <=> GDP + UMP (R00968, EC 2.7.1.48). Catalysed by uridine kinase: udk.
Uridine <=> Uracil. Uridine + Orthophosphate <=> Uracil + alpha-D-Ribose 1-phosphate (R01876, EC 2.4.2.2, 2.4.2.3). Catalysed by pyrimidine-nucleoside phosphorylase: QNK12_22405; uridine phosphorylase: QNK12_20065.
CMP => Cytidine. CMP + H2O <=> Cytidine + Orthophosphate (R00511, EC 3.1.3.5). Catalysed by 2',3'-cyclic-nucleotide 2'-phosphodiesterase / 3'-nucleotidase / 5'-nucleotidase: QNK12_27040.
Cytidine => CMP. ATP + Cytidine <=> ADP + CMP (R00513, EC 2.7.1.48). Catalysed by uridine kinase: udk.
CMP <=> CDP. ATP + CMP <=> ADP + CDP (R00512, EC 2.7.4.25). Catalysed by CMP/dCMP kinase: cmk (QNK12_22160).
Cytidine => CMP. GTP + Cytidine <=> GDP + CMP (R00517, EC 2.7.1.48). Catalysed by uridine kinase: udk.
Cytidine => Uridine. Cytidine + H2O <=> Uridine + Ammonia (R01878, EC 3.5.4.5). Catalysed by cytidine deaminase: QNK12_23235.
Cytidine <=> Cytosine. Cytidine + Orthophosphate <=> Cytosine + alpha-D-Ribose 1-phosphate (R02296, EC 2.4.2.2). Catalysed by pyrimidine-nucleoside phosphorylase: QNK12_22405.
dCMP => dUMP. dCMP + H2O <=> dUMP + Ammonia (R01663, EC 3.5.4.12). Catalysed by dCMP deaminase: QNK12_23385.
dUMP => dUDP. ATP + dUMP <=> ADP + dUDP (R02098, EC 2.7.4.9). Catalysed by dTMP kinase: tmk.
dUMP => Deoxyuridine. dUMP + H2O <=> Deoxyuridine + Orthophosphate (R02102, EC 3.1.3.5). Catalysed by 2',3'-cyclic-nucleotide 2'-phosphodiesterase / 3'-nucleotidase / 5'-nucleotidase: QNK12_27040.
Deoxyuridine => dUMP. ATP + Deoxyuridine <=> ADP + dUMP (R02099, EC 2.7.1.21). Catalysed by thymidine kinase: QNK12_30335.
dCMP => Deoxycytidine. dCMP + H2O <=> Deoxycytidine + Orthophosphate (R01664, EC 3.1.3.5). Catalysed by 2',3'-cyclic-nucleotide 2'-phosphodiesterase / 3'-nucleotidase / 5'-nucleotidase: QNK12_27040.
dCMP <=> dCDP. ATP + dCMP <=> ADP + dCDP (R01665, EC 2.7.4.25). Catalysed by CMP/dCMP kinase: cmk.
Deoxycytidine => Deoxyuridine. Deoxycytidine + H2O <=> Deoxyuridine + Ammonia (R02485, EC 3.5.4.5). Catalysed by cytidine deaminase: QNK12_23235.
dTMP => Thymidine. dTMP + H2O <=> Thymidine + Orthophosphate (R01569, EC 3.1.3.5). Catalysed by 2',3'-cyclic-nucleotide 2'-phosphodiesterase / 3'-nucleotidase / 5'-nucleotidase: QNK12_27040.
Thymidine => dTMP. ATP + Thymidine <=> ADP + dTMP (R01567, EC 2.7.1.21). Catalysed by thymidine kinase: QNK12_30335.
Thymidine <=> Thymine. Thymidine + Orthophosphate <=> Thymine + 2-Deoxy-D-ribose 1-phosphate (R01570, EC 2.4.2.2). Catalysed by pyrimidine-nucleoside phosphorylase: QNK12_22405.
Inosine => Hypoxanthine. Inosine + H2O <=> Hypoxanthine + D-Ribose (R01770, EC 3.2.2.1). Catalysed by purine nucleosidase: QNK12_21155.
Adenosine => Adenine. Adenosine + H2O <=> Adenine + D-Ribose (R01245, EC 3.2.2.1). Catalysed by purine nucleosidase: QNK12_21155.
Adenosine <=> Adenine. Adenosine + Orthophosphate <=> Adenine + alpha-D-Ribose 1-phosphate (R01561, EC 2.4.2.1). Catalysed by purine-nucleoside phosphorylase: QNK12_22410; purine-nucleoside phosphorylase: deoD; purine-nucleoside/S-methyl-5'-thioadenosine phosphorylase / adenosine deaminase: pgeF.
Xanthine => Xanthosine 5'-phosphate. Xanthosine 5'-phosphate + Diphosphate <=> Xanthine + 5-Phospho-alpha-D-ribose 1-diphosphate (R02142, EC 2.4.2.22, 2.4.2.8). Catalysed by hypoxanthine phosphoribosyltransferase: hpt; xanthine phosphoribosyltransferase: QNK12_16875.
Xanthosine 5'-phosphate => Xanthosine. Xanthosine 5'-phosphate + H2O <=> Xanthosine + Orthophosphate (R02719, EC 3.1.3.5). Catalysed by 2',3'-cyclic-nucleotide 2'-phosphodiesterase / 3'-nucleotidase / 5'-nucleotidase: QNK12_27040.
Xanthosine => Xanthine. Xanthosine + H2O <=> Xanthine + D-Ribose (R02143, EC 3.2.2.1). Catalysed by purine nucleosidase: QNK12_21155.
Xanthosine <=> Xanthine. Xanthosine + Orthophosphate <=> Xanthine + alpha-D-Ribose 1-phosphate (R02297, EC 2.4.2.1). Catalysed by purine-nucleoside phosphorylase: QNK12_22410; purine-nucleoside phosphorylase: deoD.
Guanosine => Guanine. Guanosine + H2O <=> Guanine + D-Ribose (R01677, EC 3.2.2.1). Catalysed by purine nucleosidase: QNK12_21155.
XTP => Xanthosine 5'-phosphate. XTP + H2O <=> Xanthosine 5'-phosphate + Diphosphate (R02720, EC 3.6.1.66). Catalysed by XTP/dITP diphosphohydrolase: QNK12_23975.
dIDP <=> dITP. ATP + dIDP <=> ADP + dITP (R03530, EC 2.7.4.6). Catalysed by nucleoside-diphosphate kinase: ndk.
dITP => 2'-Deoxyinosine 5'-phosphate. dITP + H2O <=> 2'-Deoxyinosine 5'-phosphate + Diphosphate (R03531, EC 3.6.1.66). Catalysed by XTP/dITP diphosphohydrolase: QNK12_23975.
2'-Deoxyinosine 5'-phosphate => Deoxyinosine. 2'-Deoxyinosine 5'-phosphate + H2O <=> Deoxyinosine + Orthophosphate (R12958, EC 3.1.3.5). Catalysed by 2',3'-cyclic-nucleotide 2'-phosphodiesterase / 3'-nucleotidase / 5'-nucleotidase: QNK12_27040.
Deoxyinosine <=> Hypoxanthine. Deoxyinosine + Orthophosphate <=> Hypoxanthine + 2-Deoxy-D-ribose 1-phosphate (R02748, EC 2.4.2.1). Catalysed by purine-nucleoside phosphorylase: QNK12_22410; purine-nucleoside phosphorylase: deoD.
XTP => XDP. XTP + H2O <=> XDP + Orthophosphate (R12589, EC 3.6.1.73). Catalysed by inosine/xanthosine triphosphatase: QNK12_24570.
ITP => IDP. ITP + H2O <=> IDP + Orthophosphate (R00719, EC 3.6.1.73). Catalysed by inosine/xanthosine triphosphatase: QNK12_24570.
IDP <=> ITP. ATP + IDP <=> ADP + ITP (R00722, EC 2.7.4.6). Catalysed by nucleoside-diphosphate kinase: ndk.
dAMP <=> dADP. ATP + dAMP <=> ADP + dADP (R01547, EC 2.7.4.3). Catalysed by adenylate kinase: QNK12_00775.
dAMP => Deoxyadenosine. dAMP + H2O <=> Deoxyadenosine + Orthophosphate (R02088, EC 3.1.3.5). Catalysed by 2',3'-cyclic-nucleotide 2'-phosphodiesterase / 3'-nucleotidase / 5'-nucleotidase: QNK12_27040.
Deoxyadenosine <=> Adenine. Deoxyadenosine + Orthophosphate <=> Adenine + 2-Deoxy-D-ribose 1-phosphate (R02557, EC 2.4.2.1). Catalysed by purine-nucleoside phosphorylase: QNK12_22410; purine-nucleoside phosphorylase: deoD.

The pathway described above: Nucleotide metabolism - Neobacillus cucumis
KEGG pathway ncm01232
Class: Pathway map

Modules complete in this genome:
Adenine ribonucleotide biosynthesis, IMP => ADP,ATP (M00049)
Guanine ribonucleotide biosynthesis, IMP => GDP,GTP (M00050)
Pyrimidine ribonucleotide biosynthesis, UMP => UDP/UTP,CDP/CTP (M00052)
Deoxyribonucleotide biosynthesis, ADP/GDP/CDP/UDP => dATP/dGTP/dCTP/dUTP (M00053)
Pyrimidine deoxyribonucleotide biosynthesis, UDP => dTTP (M00938)
